FSW8-bin-2 (celawson87/reverseEcology): Propanoate metabolism
Organism: an organism or community that the file does not name
7 reactions and 4 genes.
The model file names no subsystems; reactions are grouped by the subsystem or pathway that their identifiers have in BiGG, VMH, KEGG or MetaCyc, so a group may be only a fragment of its pathway.

1. (S)-2-Methyl-3-oxopropanoyl-CoA:pyruvate carboxyltransferase, EC 2.1.3.1
   Pyruvate + D-methylmalonyl-CoA ⇌ Oxaloacetate + Propionyl-CoA  (cytosol)
   Genes: FSW8-bin-2_CDS_2297

2. Malonyl CoA pyruvate carboxytransferase, EC 2.1.3.1
   Pyruvate + Malonyl-CoA ⇌ Acetyl-CoA + Oxaloacetate  (cytosol)
   Genes: FSW8-bin-2_CDS_2297

3. Propanoate:CoA ligase (ADP-forming), EC 6.2.1.13
   ATP + CoA + Propionate ⇌ ADP + Phosphate + Propionyl-CoA  (cytosol)
   Genes: FSW8-bin-2_CDS_2122

4. 3 oxopropanoate NADP oxidoreductase CoA malonylating, EC 1.2.1.-, 1.2.1.18, 1.2.1.75
   NADP + CoA + 3-Oxopropanoate ⇌ NADPH + H+ + Malonyl-CoA  (cytosol)
   Genes: FSW8-bin-2_CDS_2133

5. ATP propanoate adenylyltransferase, EC 6.2.1.1, 6.2.1.17
   PPi + Propionyladenylate → ATP + Propionate  (cytosol)
   Genes: FSW8-bin-2_CDS_2122

6. Propionyladenylate CoA propionyltransferase, EC 6.2.1.1, 6.2.1.17
   CoA + Propionyladenylate → AMP + H+ + Propionyl-CoA  (cytosol)
   Genes: FSW8-bin-2_CDS_2122

7. 2-Hydroxybutyrate:NAD+ oxidoreductase, EC 1.1.1.27
   NAD + 2-Hydroxybutyrate ⇌ NADH + H+ + 2-Oxobutyrate  (cytosol)
   Genes: FSW8-bin-2_CDS_2225